Transport across OM in Pseudomonas aeruginosa PAO1 (part 3 of 4)
Subsystem of genome-scale metabolic model for Pseudomonas aeruginosa PAO1 (medeirosfilho1/Integration-paeruginosa), a genome-scale metabolic model of Pseudomonas aeruginosa PAO1. It holds 442 reactions and 31 genes.

reaction | equation | compartment | EC | gene rule | PMID
rxn80607: Pseudomonas aeruginosa LPS G1 export via shuttle (periplasm to extracellular space)||modified Lipid A|GlcNI-C2-C12:0-secondary-C12:0|GlcNI-C3-C10:0|GlcNII-C2prime-C12:0-secondary-C12:0(2-OH)|GlcNII-C3prime-C10:0|GlcNI-C1-AraN GlcNII-C1prime-AraN[e] | Pseudomonas aeruginosa LPS - glycoform1||modified Lipid A|GlcNI-C2-C12:0-secondary-C12:0|GlcNI-C3-C10:0|GlcNII-C2prime-C12:0-secondary-C12:0(2-OH)|GlcNII-C3prime-C10:0|GlcNI-C1-AraN GlcNII-C1prime-AraN [periplasm] -> Pseudomonas aeruginosa LPS - glycoform1||modified Lipid A|GlcNI-C2-C12:0-secondary-C12:0|GlcNI-C3-C10:0|GlcNII-C2prime-C12:0-secondary-C12:0(2-OH)|GlcNII-C3prime-C10:0|GlcNI-C1-AraN GlcNII-C1prime-AraN [extracellular] | several | - | ostA [PA0595] and PA3988 | -
rxn80608: Pseudomonas aeruginosa LPS G1 export via shuttle (periplasm to extracellular space)||modified Lipid A|GlcNI-C2-C12:0-secondary-C12:0|GlcNI-C3-C10:0|GlcNII-C2prime-C12:0-secondary-C12:0(2-OH)|GlcNII-C3prime-C10:0|GlcNII-C1prime-AraN[p] | Pseudomonas aeruginosa LPS - glycoform1||modified Lipid A|GlcNI-C2-C12:0-secondary-C12:0|GlcNI-C3-C10:0|GlcNII-C2prime-C12:0-secondary-C12:0(2-OH)|GlcNII-C3prime-C10:0|GlcNII-C1prime-AraN [periplasm] -> Pseudomonas aeruginosa LPS - glycoform1||modified Lipid A|GlcNI-C2-C12:0-secondary-C12:0|GlcNI-C3-C10:0|GlcNII-C2prime-C12:0-secondary-C12:0(2-OH)|GlcNII-C3prime-C10:0|GlcNII-C1prime-AraN [extracellular] | several | - | ostA [PA0595] and PA3988 | -
rxn80609: Pseudomonas aeruginosa LPS G1 export via shuttle (periplasm to extracellular space)||modified Lipid A|GlcNI-C2-C12:0-secondary-C12:0|GlcNI-C3-C10:0|GlcNII-C2prime-C12:0-secondary-C12:0(2-OH)|GlcNII-C3prime-C10:0|GlcNI-C1-AraN[p] | Pseudomonas aeruginosa LPS - glycoform1||modified Lipid A|GlcNI-C2-C12:0-secondary-C12:0|GlcNI-C3-C10:0|GlcNII-C2prime-C12:0-secondary-C12:0(2-OH)|GlcNII-C3prime-C10:0|GlcNI-C1-AraN [periplasm] -> Pseudomonas aeruginosa LPS - glycoform1||modified Lipid A|GlcNI-C2-C12:0-secondary-C12:0|GlcNI-C3-C10:0|GlcNII-C2prime-C12:0-secondary-C12:0(2-OH)|GlcNII-C3prime-C10:0|GlcNI-C1-AraN [extracellular] | several | - | ostA [PA0595] and PA3988 | -
rxn80610: Pseudomonas aeruginosa LPS G1 export via shuttle (periplasm to extracellular space)||modified Lipid A|GlcNI-C2-C12:0-secondary-C12:0|GlcNI-C3-C10:0|GlcNII-C2prime-C12:0-secondary-C12:0|GlcNII-C3prime-C10:0|GlcNI-C1-AraN GlcNII-C1prime-AraN[e] | Pseudomonas aeruginosa LPS - glycoform1||modified Lipid A|GlcNI-C2-C12:0-secondary-C12:0|GlcNI-C3-C10:0|GlcNII-C2prime-C12:0-secondary-C12:0|GlcNII-C3prime-C10:0|GlcNI-C1-AraN GlcNII-C1prime-AraN [periplasm] -> Pseudomonas aeruginosa LPS - glycoform1||modified Lipid A|GlcNI-C2-C12:0-secondary-C12:0|GlcNI-C3-C10:0|GlcNII-C2prime-C12:0-secondary-C12:0|GlcNII-C3prime-C10:0|GlcNI-C1-AraN GlcNII-C1prime-AraN [extracellular] | several | - | ostA [PA0595] and PA3988 | -
rxn80611: Pseudomonas aeruginosa LPS G1 export via shuttle (periplasm to extracellular space)||modified Lipid A|GlcNI-C2-C12:0|GlcNI-C3-C10:0|GlcNII-C2prime-C12:0-secondary-C12:0|GlcNII-C3prime-C10:0|GlcNI-C1-AraN GlcNII-C1prime-AraN[e] | Pseudomonas aeruginosa LPS - glycoform1||modified Lipid A|GlcNI-C2-C12:0|GlcNI-C3-C10:0|GlcNII-C2prime-C12:0-secondary-C12:0|GlcNII-C3prime-C10:0|GlcNI-C1-AraN GlcNII-C1prime-AraN [periplasm] -> Pseudomonas aeruginosa LPS - glycoform1||modified Lipid A|GlcNI-C2-C12:0|GlcNI-C3-C10:0|GlcNII-C2prime-C12:0-secondary-C12:0|GlcNII-C3prime-C10:0|GlcNI-C1-AraN GlcNII-C1prime-AraN [extracellular] | several | - | ostA [PA0595] and PA3988 | -
rxn80612: Pseudomonas aeruginosa LPS G1 export via shuttle (periplasm to extracellular space)||modified Lipid A|GlcNI-C2-C12:0|GlcNI-C3-C10:0|GlcNII-C2prime-C12:0-secondary-C12:0(2-OH)|GlcNII-C3prime-C10:0|GlcNII-C1prime-AraN[p] | Pseudomonas aeruginosa LPS - glycoform1||modified Lipid A|GlcNI-C2-C12:0|GlcNI-C3-C10:0|GlcNII-C2prime-C12:0-secondary-C12:0(2-OH)|GlcNII-C3prime-C10:0|GlcNII-C1prime-AraN [periplasm] -> Pseudomonas aeruginosa LPS - glycoform1||modified Lipid A|GlcNI-C2-C12:0|GlcNI-C3-C10:0|GlcNII-C2prime-C12:0-secondary-C12:0(2-OH)|GlcNII-C3prime-C10:0|GlcNII-C1prime-AraN [extracellular] | several | - | ostA [PA0595] and PA3988 | -
rxn80613: Pseudomonas aeruginosa LPS G1 export via shuttle (periplasm to extracellular space)||modified Lipid A|GlcNI-C2-C12:0-secondary-C12:0(2-OH)|GlcNI-C3-C10:0|GlcNII-C2prime-C12:0-secondary-C12:0(2-OH)|GlcNII-C3prime-C10:0|no AraN[p] | Pseudomonas aeruginosa LPS - glycoform1||modified Lipid A|GlcNI-C2-C12:0-secondary-C12:0(2-OH)|GlcNI-C3-C10:0|GlcNII-C2prime-C12:0-secondary-C12:0(2-OH)|GlcNII-C3prime-C10:0|no AraN [periplasm] -> Pseudomonas aeruginosa LPS - glycoform1||modified Lipid A|GlcNI-C2-C12:0-secondary-C12:0(2-OH)|GlcNI-C3-C10:0|GlcNII-C2prime-C12:0-secondary-C12:0(2-OH)|GlcNII-C3prime-C10:0|no AraN [extracellular] | several | - | ostA [PA0595] and PA3988 | -
rxn80614: Pseudomonas aeruginosa LPS G1 export via shuttle (periplasm to extracellular space)||modified Lipid A|GlcNI-C2-C12:0|GlcNI-C3-C10:0|GlcNII-C2prime-C12:0|GlcNII-C3prime-C10:0|GlcNI-C1-AraN[p] | Pseudomonas aeruginosa LPS - glycoform1||modified Lipid A|GlcNI-C2-C12:0|GlcNI-C3-C10:0|GlcNII-C2prime-C12:0|GlcNII-C3prime-C10:0|GlcNI-C1-AraN [periplasm] -> Pseudomonas aeruginosa LPS - glycoform1||modified Lipid A|GlcNI-C2-C12:0|GlcNI-C3-C10:0|GlcNII-C2prime-C12:0|GlcNII-C3prime-C10:0|GlcNI-C1-AraN [extracellular] | several | - | ostA [PA0595] and PA3988 | -
rxn80615: Pseudomonas aeruginosa O5 lipopolysaccharide export via shuttle (periplasm to extracellular space)||modified Lipid A|GlcNI-C2-C12:0|GlcNI-C3-C10:0|GlcNII-C2prime-C12:0-secondary-C12:0(2-OH)|GlcNII-C3prime-C10:0|GlcNI-C1-AraN[e] | Pseudomonas aeruginosa LPS common antigen||modified Lipid A|GlcNI-C2-C12:0|GlcNI-C3-C10:0|GlcNII-C2prime-C12:0-secondary-C12:0(2-OH)|GlcNII-C3prime-C10:0|GlcNI-C1-AraN [periplasm] -> Pseudomonas aeruginosa O5 lipopolysaccharide||modified Lipid A|GlcNI-C2-C12:0|GlcNI-C3-C10:0|GlcNII-C2prime-C12:0-secondary-C12:0(2-OH)|GlcNII-C3prime-C10:0|GlcNI-C1-AraN [extracellular] | several | - | ostA [PA0595] and PA3988 | -
rxn80616: Pseudomonas aeruginosa O5 lipopolysaccharide export via shuttle (periplasm to extracellular space)||modified Lipid A|GlcNI-C2-C12:0-secondary-C12:0(2-OH)|GlcNI-C3-C10:0|GlcNII-C2prime-C12:0-secondary-C12:0|GlcNII-C3prime-C10:0|no AraN[p] | Pseudomonas aeruginosa LPS common antigen||modified Lipid A|GlcNI-C2-C12:0-secondary-C12:0(2-OH)|GlcNI-C3-C10:0|GlcNII-C2prime-C12:0-secondary-C12:0|GlcNII-C3prime-C10:0|no AraN [periplasm] -> Pseudomonas aeruginosa O5 lipopolysaccharide||modified Lipid A|GlcNI-C2-C12:0-secondary-C12:0(2-OH)|GlcNI-C3-C10:0|GlcNII-C2prime-C12:0-secondary-C12:0|GlcNII-C3prime-C10:0|no AraN [extracellular] | several | - | ostA [PA0595] and PA3988 | -
rxn80617: Pseudomonas aeruginosa O5 lipopolysaccharide export via shuttle (periplasm to extracellular space)||modified Lipid A|GlcNI-C2-C12:0|GlcNI-C3-C10:0|GlcNII-C2prime-C12:0-secondary-C12:0(2-OH)|GlcNII-C3prime-C10:0|no AraN[p] | Pseudomonas aeruginosa LPS common antigen||modified Lipid A|GlcNI-C2-C12:0|GlcNI-C3-C10:0|GlcNII-C2prime-C12:0-secondary-C12:0(2-OH)|GlcNII-C3prime-C10:0|no AraN [periplasm] -> Pseudomonas aeruginosa O5 lipopolysaccharide||modified Lipid A|GlcNI-C2-C12:0|GlcNI-C3-C10:0|GlcNII-C2prime-C12:0-secondary-C12:0(2-OH)|GlcNII-C3prime-C10:0|no AraN [extracellular] | several | - | ostA [PA0595] and PA3988 | -
rxn80618: Pseudomonas aeruginosa O5 lipopolysaccharide export via shuttle (periplasm to extracellular space)||modified Lipid A|GlcNI-C2-C12:0-secondary-C12:0|GlcNI-C3-C10:0|GlcNII-C2prime-C12:0|GlcNII-C3prime-C10:0|no AraN[p] | Pseudomonas aeruginosa LPS common antigen||modified Lipid A|GlcNI-C2-C12:0-secondary-C12:0|GlcNI-C3-C10:0|GlcNII-C2prime-C12:0|GlcNII-C3prime-C10:0|no AraN [periplasm] -> Pseudomonas aeruginosa O5 lipopolysaccharide||modified Lipid A|GlcNI-C2-C12:0-secondary-C12:0|GlcNI-C3-C10:0|GlcNII-C2prime-C12:0|GlcNII-C3prime-C10:0|no AraN [extracellular] | several | - | ostA [PA0595] and PA3988 | -
rxn80619: Pseudomonas aeruginosa O5 lipopolysaccharide export via shuttle (periplasm to extracellular space)||modified Lipid A|GlcNI-C2-C12:0-secondary-C12:0|GlcNI-C3-C10:0|GlcNII-C2prime-C12:0-secondary-C12:0(2-OH)|GlcNII-C3prime-C10:0|GlcNII-C1prime-AraN[e] | Pseudomonas aeruginosa LPS common antigen||modified Lipid A|GlcNI-C2-C12:0-secondary-C12:0|GlcNI-C3-C10:0|GlcNII-C2prime-C12:0-secondary-C12:0(2-OH)|GlcNII-C3prime-C10:0|GlcNII-C1prime-AraN [periplasm] -> Pseudomonas aeruginosa O5 lipopolysaccharide||modified Lipid A|GlcNI-C2-C12:0-secondary-C12:0|GlcNI-C3-C10:0|GlcNII-C2prime-C12:0-secondary-C12:0(2-OH)|GlcNII-C3prime-C10:0|GlcNII-C1prime-AraN [extracellular] | several | - | ostA [PA0595] and PA3988 | -
rxn80620: Pseudomonas aeruginosa O5 lipopolysaccharide export via shuttle (periplasm to extracellular space)||modified Lipid A|GlcNI-C2-C12:0|GlcNI-C3-C10:0|GlcNII-C2prime-C12:0-secondary-C12:0(2-OH)|GlcNII-C3prime-C10:0|GlcNII-C1prime-AraN[e] | Pseudomonas aeruginosa LPS common antigen||modified Lipid A|GlcNI-C2-C12:0|GlcNI-C3-C10:0|GlcNII-C2prime-C12:0-secondary-C12:0(2-OH)|GlcNII-C3prime-C10:0|GlcNII-C1prime-AraN [periplasm] -> Pseudomonas aeruginosa O5 lipopolysaccharide||modified Lipid A|GlcNI-C2-C12:0|GlcNI-C3-C10:0|GlcNII-C2prime-C12:0-secondary-C12:0(2-OH)|GlcNII-C3prime-C10:0|GlcNII-C1prime-AraN [extracellular] | several | - | ostA [PA0595] and PA3988 | -
rxn80621: Pseudomonas aeruginosa O5 lipopolysaccharide export via shuttle (periplasm to extracellular space)||modified Lipid A|GlcNI-C2-C12:0-secondary-C12:0|GlcNI-C3-C10:0|GlcNII-C2prime-C12:0|GlcNII-C3prime-C10:0|GlcNI-C1-AraN[e] | Pseudomonas aeruginosa LPS common antigen||modified Lipid A|GlcNI-C2-C12:0-secondary-C12:0|GlcNI-C3-C10:0|GlcNII-C2prime-C12:0|GlcNII-C3prime-C10:0|GlcNI-C1-AraN [periplasm] -> Pseudomonas aeruginosa O5 lipopolysaccharide||modified Lipid A|GlcNI-C2-C12:0-secondary-C12:0|GlcNI-C3-C10:0|GlcNII-C2prime-C12:0|GlcNII-C3prime-C10:0|GlcNI-C1-AraN [extracellular] | several | - | ostA [PA0595] and PA3988 | -
rxn80622: Pseudomonas aeruginosa O5 lipopolysaccharide export via shuttle (periplasm to extracellular space)||modified Lipid A|GlcNI-C2-C12:0-secondary-C12:0(2-OH)|GlcNI-C3-C10:0|GlcNII-C2prime-C12:0|GlcNII-C3prime-C10:0|GlcNII-C1prime-AraN[e] | Pseudomonas aeruginosa LPS common antigen||modified Lipid A|GlcNI-C2-C12:0-secondary-C12:0(2-OH)|GlcNI-C3-C10:0|GlcNII-C2prime-C12:0|GlcNII-C3prime-C10:0|GlcNII-C1prime-AraN [periplasm] -> Pseudomonas aeruginosa O5 lipopolysaccharide||modified Lipid A|GlcNI-C2-C12:0-secondary-C12:0(2-OH)|GlcNI-C3-C10:0|GlcNII-C2prime-C12:0|GlcNII-C3prime-C10:0|GlcNII-C1prime-AraN [extracellular] | several | - | ostA [PA0595] and PA3988 | -
rxn80623: Pseudomonas aeruginosa O5 lipopolysaccharide export via shuttle (periplasm to extracellular space)||modified Lipid A|GlcNI-C2-C12:0-secondary-C12:0(2-OH)|GlcNI-C3-C10:0|GlcNII-C2prime-C12:0-secondary-C12:0|GlcNII-C3prime-C10:0|GlcNI-C1-AraN[p] | Pseudomonas aeruginosa LPS common antigen||modified Lipid A|GlcNI-C2-C12:0-secondary-C12:0(2-OH)|GlcNI-C3-C10:0|GlcNII-C2prime-C12:0-secondary-C12:0|GlcNII-C3prime-C10:0|GlcNI-C1-AraN [periplasm] -> Pseudomonas aeruginosa O5 lipopolysaccharide||modified Lipid A|GlcNI-C2-C12:0-secondary-C12:0(2-OH)|GlcNI-C3-C10:0|GlcNII-C2prime-C12:0-secondary-C12:0|GlcNII-C3prime-C10:0|GlcNI-C1-AraN [extracellular] | several | - | ostA [PA0595] and PA3988 | -
rxn80624: Pseudomonas aeruginosa O5 lipopolysaccharide export via shuttle (periplasm to extracellular space)||modified Lipid A|GlcNI-C2-C12:0|GlcNI-C3-C10:0|GlcNII-C2prime-C12:0-secondary-C12:0|GlcNII-C3prime-C10:0|GlcNI-C1-AraN GlcNII-C1prime-AraN[e] | Pseudomonas aeruginosa LPS common antigen||modified Lipid A|GlcNI-C2-C12:0|GlcNI-C3-C10:0|GlcNII-C2prime-C12:0-secondary-C12:0|GlcNII-C3prime-C10:0|GlcNI-C1-AraN GlcNII-C1prime-AraN [periplasm] -> Pseudomonas aeruginosa O5 lipopolysaccharide||modified Lipid A|GlcNI-C2-C12:0|GlcNI-C3-C10:0|GlcNII-C2prime-C12:0-secondary-C12:0|GlcNII-C3prime-C10:0|GlcNI-C1-AraN GlcNII-C1prime-AraN [extracellular] | several | - | ostA [PA0595] and PA3988 | -
rxn80625: Pseudomonas aeruginosa O5 lipopolysaccharide export via shuttle (periplasm to extracellular space)||modified Lipid A|GlcNI-C2-C12:0|GlcNI-C3-C10:0|GlcNII-C2prime-C12:0-secondary-C12:0|GlcNII-C3prime-C10:0|GlcNI-C1-AraN[p] | Pseudomonas aeruginosa LPS common antigen||modified Lipid A|GlcNI-C2-C12:0|GlcNI-C3-C10:0|GlcNII-C2prime-C12:0-secondary-C12:0|GlcNII-C3prime-C10:0|GlcNI-C1-AraN [periplasm] -> Pseudomonas aeruginosa O5 lipopolysaccharide||modified Lipid A|GlcNI-C2-C12:0|GlcNI-C3-C10:0|GlcNII-C2prime-C12:0-secondary-C12:0|GlcNII-C3prime-C10:0|GlcNI-C1-AraN [extracellular] | several | - | ostA [PA0595] and PA3988 | -
rxn80626: Pseudomonas aeruginosa O5 lipopolysaccharide export via shuttle (periplasm to extracellular space)||modified Lipid A|GlcNI-C2-C12:0-secondary-C12:0|GlcNI-C3-C10:0|GlcNII-C2prime-C12:0-secondary-C12:0(2-OH)|GlcNII-C3prime-C10:0|no AraN[e] | Pseudomonas aeruginosa LPS common antigen||modified Lipid A|GlcNI-C2-C12:0-secondary-C12:0|GlcNI-C3-C10:0|GlcNII-C2prime-C12:0-secondary-C12:0(2-OH)|GlcNII-C3prime-C10:0|no AraN [periplasm] -> Pseudomonas aeruginosa O5 lipopolysaccharide||modified Lipid A|GlcNI-C2-C12:0-secondary-C12:0|GlcNI-C3-C10:0|GlcNII-C2prime-C12:0-secondary-C12:0(2-OH)|GlcNII-C3prime-C10:0|no AraN [extracellular] | several | - | ostA [PA0595] and PA3988 | -
rxn80627: Pseudomonas aeruginosa O5 lipopolysaccharide export via shuttle (periplasm to extracellular space)||modified Lipid A|GlcNI-C2-C12:0|GlcNI-C3-C10:0|GlcNII-C2prime-C12:0|GlcNII-C3prime-C10:0|GlcNI-C1-AraN[p] | Pseudomonas aeruginosa LPS common antigen||modified Lipid A|GlcNI-C2-C12:0|GlcNI-C3-C10:0|GlcNII-C2prime-C12:0|GlcNII-C3prime-C10:0|GlcNI-C1-AraN [periplasm] -> Pseudomonas aeruginosa O5 lipopolysaccharide||modified Lipid A|GlcNI-C2-C12:0|GlcNI-C3-C10:0|GlcNII-C2prime-C12:0|GlcNII-C3prime-C10:0|GlcNI-C1-AraN [extracellular] | several | - | ostA [PA0595] and PA3988 | -
rxn80628: Pseudomonas aeruginosa O5 lipopolysaccharide export via shuttle (periplasm to extracellular space)||modified Lipid A|GlcNI-C2-C12:0-secondary-C12:0(2-OH)|GlcNI-C3-C10:0|GlcNII-C2prime-C12:0-secondary-C12:0|GlcNII-C3prime-C10:0|GlcNI-C1-AraN GlcNII-C1prime-AraN[e] | Pseudomonas aeruginosa LPS common antigen||modified Lipid A|GlcNI-C2-C12:0-secondary-C12:0(2-OH)|GlcNI-C3-C10:0|GlcNII-C2prime-C12:0-secondary-C12:0|GlcNII-C3prime-C10:0|GlcNI-C1-AraN GlcNII-C1prime-AraN [periplasm] -> Pseudomonas aeruginosa O5 lipopolysaccharide||modified Lipid A|GlcNI-C2-C12:0-secondary-C12:0(2-OH)|GlcNI-C3-C10:0|GlcNII-C2prime-C12:0-secondary-C12:0|GlcNII-C3prime-C10:0|GlcNI-C1-AraN GlcNII-C1prime-AraN [extracellular] | several | - | ostA [PA0595] and PA3988 | -
rxn80629: Pseudomonas aeruginosa O5 lipopolysaccharide export via shuttle (periplasm to extracellular space)||modified Lipid A|GlcNI-C2-C12:0|GlcNI-C3-C10:0|GlcNII-C2prime-C12:0|GlcNII-C3prime-C10:0|GlcNII-C1prime-AraN[p] | Pseudomonas aeruginosa LPS common antigen||modified Lipid A|GlcNI-C2-C12:0|GlcNI-C3-C10:0|GlcNII-C2prime-C12:0|GlcNII-C3prime-C10:0|GlcNII-C1prime-AraN [periplasm] -> Pseudomonas aeruginosa O5 lipopolysaccharide||modified Lipid A|GlcNI-C2-C12:0|GlcNI-C3-C10:0|GlcNII-C2prime-C12:0|GlcNII-C3prime-C10:0|GlcNII-C1prime-AraN [extracellular] | several | - | ostA [PA0595] and PA3988 | -
rxn80630: Pseudomonas aeruginosa O5 lipopolysaccharide export via shuttle (periplasm to extracellular space)||modified Lipid A|GlcNI-C2-C12:0-secondary-C12:0|GlcNI-C3-C10:0|GlcNII-C2prime-C12:0|GlcNII-C3prime-C10:0|GlcNI-C1-AraN GlcNII-C1prime-AraN[p] | Pseudomonas aeruginosa LPS common antigen||modified Lipid A|GlcNI-C2-C12:0-secondary-C12:0|GlcNI-C3-C10:0|GlcNII-C2prime-C12:0|GlcNII-C3prime-C10:0|GlcNI-C1-AraN GlcNII-C1prime-AraN [periplasm] -> Pseudomonas aeruginosa O5 lipopolysaccharide||modified Lipid A|GlcNI-C2-C12:0-secondary-C12:0|GlcNI-C3-C10:0|GlcNII-C2prime-C12:0|GlcNII-C3prime-C10:0|GlcNI-C1-AraN GlcNII-C1prime-AraN [extracellular] | several | - | ostA [PA0595] and PA3988 | -
rxn80631: Pseudomonas aeruginosa O5 lipopolysaccharide export via shuttle (periplasm to extracellular space)||modified Lipid A|GlcNI-C2-C12:0-secondary-C12:0(2-OH)|GlcNI-C3-C10:0|GlcNII-C2prime-C12:0|GlcNII-C3prime-C10:0|no AraN[e] | Pseudomonas aeruginosa LPS common antigen||modified Lipid A|GlcNI-C2-C12:0-secondary-C12:0(2-OH)|GlcNI-C3-C10:0|GlcNII-C2prime-C12:0|GlcNII-C3prime-C10:0|no AraN [periplasm] -> Pseudomonas aeruginosa O5 lipopolysaccharide||modified Lipid A|GlcNI-C2-C12:0-secondary-C12:0(2-OH)|GlcNI-C3-C10:0|GlcNII-C2prime-C12:0|GlcNII-C3prime-C10:0|no AraN [extracellular] | several | - | ostA [PA0595] and PA3988 | -
rxn80632: Pseudomonas aeruginosa O5 lipopolysaccharide export via shuttle (periplasm to extracellular space)||modified Lipid A|GlcNI-C2-C12:0-secondary-C12:0(2-OH)|GlcNI-C3-C10:0|GlcNII-C2prime-C12:0-secondary-C12:0(2-OH)|GlcNII-C3prime-C10:0|GlcNII-C1prime-AraN[e] | Pseudomonas aeruginosa LPS common antigen||modified Lipid A|GlcNI-C2-C12:0-secondary-C12:0(2-OH)|GlcNI-C3-C10:0|GlcNII-C2prime-C12:0-secondary-C12:0(2-OH)|GlcNII-C3prime-C10:0|GlcNII-C1prime-AraN [periplasm] -> Pseudomonas aeruginosa O5 lipopolysaccharide||modified Lipid A|GlcNI-C2-C12:0-secondary-C12:0(2-OH)|GlcNI-C3-C10:0|GlcNII-C2prime-C12:0-secondary-C12:0(2-OH)|GlcNII-C3prime-C10:0|GlcNII-C1prime-AraN [extracellular] | several | - | ostA [PA0595] and PA3988 | -
rxn80633: Pseudomonas aeruginosa O5 lipopolysaccharide export via shuttle (periplasm to extracellular space)||modified Lipid A|GlcNI-C2-C12:0-secondary-C12:0(2-OH)|GlcNI-C3-C10:0|GlcNII-C2prime-C12:0-secondary-C12:0(2-OH)|GlcNII-C3prime-C10:0|no AraN[p] | Pseudomonas aeruginosa LPS common antigen||modified Lipid A|GlcNI-C2-C12:0-secondary-C12:0(2-OH)|GlcNI-C3-C10:0|GlcNII-C2prime-C12:0-secondary-C12:0(2-OH)|GlcNII-C3prime-C10:0|no AraN [periplasm] -> Pseudomonas aeruginosa O5 lipopolysaccharide||modified Lipid A|GlcNI-C2-C12:0-secondary-C12:0(2-OH)|GlcNI-C3-C10:0|GlcNII-C2prime-C12:0-secondary-C12:0(2-OH)|GlcNII-C3prime-C10:0|no AraN [extracellular] | several | - | ostA [PA0595] and PA3988 | -
rxn80634: Pseudomonas aeruginosa O5 lipopolysaccharide export via shuttle (periplasm to extracellular space)||modified Lipid A|GlcNI-C2-C12:0-secondary-C12:0|GlcNI-C3-C10:0|GlcNII-C2prime-C12:0|GlcNII-C3prime-C10:0|GlcNII-C1prime-AraN[e] | Pseudomonas aeruginosa LPS common antigen||modified Lipid A|GlcNI-C2-C12:0-secondary-C12:0|GlcNI-C3-C10:0|GlcNII-C2prime-C12:0|GlcNII-C3prime-C10:0|GlcNII-C1prime-AraN [periplasm] -> Pseudomonas aeruginosa O5 lipopolysaccharide||modified Lipid A|GlcNI-C2-C12:0-secondary-C12:0|GlcNI-C3-C10:0|GlcNII-C2prime-C12:0|GlcNII-C3prime-C10:0|GlcNII-C1prime-AraN [extracellular] | several | - | ostA [PA0595] and PA3988 | -
rxn80635: Pseudomonas aeruginosa O5 lipopolysaccharide export via shuttle (periplasm to extracellular space)||modified Lipid A|GlcNI-C2-C12:0-secondary-C12:0(2-OH)|GlcNI-C3-C10:0|GlcNII-C2prime-C12:0-secondary-C12:0(2-OH)|GlcNII-C3prime-C10:0|GlcNI-C1-AraN GlcNII-C1prime-AraN[e] | Pseudomonas aeruginosa LPS common antigen||modified Lipid A|GlcNI-C2-C12:0-secondary-C12:0(2-OH)|GlcNI-C3-C10:0|GlcNII-C2prime-C12:0-secondary-C12:0(2-OH)|GlcNII-C3prime-C10:0|GlcNI-C1-AraN GlcNII-C1prime-AraN [periplasm] -> Pseudomonas aeruginosa O5 lipopolysaccharide||modified Lipid A|GlcNI-C2-C12:0-secondary-C12:0(2-OH)|GlcNI-C3-C10:0|GlcNII-C2prime-C12:0-secondary-C12:0(2-OH)|GlcNII-C3prime-C10:0|GlcNI-C1-AraN GlcNII-C1prime-AraN [extracellular] | several | - | ostA [PA0595] and PA3988 | -
rxn80636: Pseudomonas aeruginosa O5 lipopolysaccharide export via shuttle (periplasm to extracellular space)||modified Lipid A|GlcNI-C2-C12:0|GlcNI-C3-C10:0|GlcNII-C2prime-C12:0-secondary-C12:0|GlcNII-C3prime-C10:0|GlcNII-C1prime-AraN[e] | Pseudomonas aeruginosa LPS common antigen||modified Lipid A|GlcNI-C2-C12:0|GlcNI-C3-C10:0|GlcNII-C2prime-C12:0-secondary-C12:0|GlcNII-C3prime-C10:0|GlcNII-C1prime-AraN [periplasm] -> Pseudomonas aeruginosa O5 lipopolysaccharide||modified Lipid A|GlcNI-C2-C12:0|GlcNI-C3-C10:0|GlcNII-C2prime-C12:0-secondary-C12:0|GlcNII-C3prime-C10:0|GlcNII-C1prime-AraN [extracellular] | several | - | ostA [PA0595] and PA3988 | -
rxn80637: Pseudomonas aeruginosa O5 lipopolysaccharide export via shuttle (periplasm to extracellular space)||modified Lipid A|GlcNI-C2-C12:0-secondary-C12:0|GlcNI-C3-C10:0|GlcNII-C2prime-C12:0-secondary-C12:0(2-OH)|GlcNII-C3prime-C10:0|GlcNI-C1-AraN GlcNII-C1prime-AraN[p] | Pseudomonas aeruginosa LPS common antigen||modified Lipid A|GlcNI-C2-C12:0-secondary-C12:0|GlcNI-C3-C10:0|GlcNII-C2prime-C12:0-secondary-C12:0(2-OH)|GlcNII-C3prime-C10:0|GlcNI-C1-AraN GlcNII-C1prime-AraN [periplasm] -> Pseudomonas aeruginosa O5 lipopolysaccharide||modified Lipid A|GlcNI-C2-C12:0-secondary-C12:0|GlcNI-C3-C10:0|GlcNII-C2prime-C12:0-secondary-C12:0(2-OH)|GlcNII-C3prime-C10:0|GlcNI-C1-AraN GlcNII-C1prime-AraN [extracellular] | several | - | ostA [PA0595] and PA3988 | -
rxn80638: Pseudomonas aeruginosa O5 lipopolysaccharide export via shuttle (periplasm to extracellular space)||modified Lipid A|GlcNI-C2-C12:0-secondary-C12:0|GlcNI-C3-C10:0|GlcNII-C2prime-C12:0-secondary-C12:0|GlcNII-C3prime-C10:0|GlcNI-C1-AraN GlcNII-C1prime-AraN[p] | Pseudomonas aeruginosa LPS common antigen||modified Lipid A|GlcNI-C2-C12:0-secondary-C12:0|GlcNI-C3-C10:0|GlcNII-C2prime-C12:0-secondary-C12:0|GlcNII-C3prime-C10:0|GlcNI-C1-AraN GlcNII-C1prime-AraN [periplasm] -> Pseudomonas aeruginosa O5 lipopolysaccharide||modified Lipid A|GlcNI-C2-C12:0-secondary-C12:0|GlcNI-C3-C10:0|GlcNII-C2prime-C12:0-secondary-C12:0|GlcNII-C3prime-C10:0|GlcNI-C1-AraN GlcNII-C1prime-AraN [extracellular] | several | - | ostA [PA0595] and PA3988 | -
rxn80639: Pseudomonas aeruginosa O5 lipopolysaccharide export via shuttle (periplasm to extracellular space)||modified Lipid A|GlcNI-C2-C12:0-secondary-C12:0|GlcNI-C3-C10:0|GlcNII-C2prime-C12:0-secondary-C12:0(2-OH)|GlcNII-C3prime-C10:0|GlcNI-C1-AraN[p] | Pseudomonas aeruginosa LPS common antigen||modified Lipid A|GlcNI-C2-C12:0-secondary-C12:0|GlcNI-C3-C10:0|GlcNII-C2prime-C12:0-secondary-C12:0(2-OH)|GlcNII-C3prime-C10:0|GlcNI-C1-AraN [periplasm] -> Pseudomonas aeruginosa O5 lipopolysaccharide||modified Lipid A|GlcNI-C2-C12:0-secondary-C12:0|GlcNI-C3-C10:0|GlcNII-C2prime-C12:0-secondary-C12:0(2-OH)|GlcNII-C3prime-C10:0|GlcNI-C1-AraN [extracellular] | several | - | ostA [PA0595] and PA3988 | -
rxn80640: Pseudomonas aeruginosa O5 lipopolysaccharide export via shuttle (periplasm to extracellular space)||modified Lipid A|GlcNI-C2-C12:0-secondary-C12:0(2-OH)|GlcNI-C3-C10:0|GlcNII-C2prime-C12:0|GlcNII-C3prime-C10:0|GlcNI-C1-AraN[p] | Pseudomonas aeruginosa LPS common antigen||modified Lipid A|GlcNI-C2-C12:0-secondary-C12:0(2-OH)|GlcNI-C3-C10:0|GlcNII-C2prime-C12:0|GlcNII-C3prime-C10:0|GlcNI-C1-AraN [periplasm] -> Pseudomonas aeruginosa O5 lipopolysaccharide||modified Lipid A|GlcNI-C2-C12:0-secondary-C12:0(2-OH)|GlcNI-C3-C10:0|GlcNII-C2prime-C12:0|GlcNII-C3prime-C10:0|GlcNI-C1-AraN [extracellular] | several | - | ostA [PA0595] and PA3988 | -
rxn80641: Pseudomonas aeruginosa O5 lipopolysaccharide export via shuttle (periplasm to extracellular space)||modified Lipid A|GlcNI-C2-C12:0-secondary-C12:0|GlcNI-C3-C10:0|GlcNII-C2prime-C12:0-secondary-C12:0|GlcNII-C3prime-C10:0|no AraN[e] | Pseudomonas aeruginosa LPS common antigen||modified Lipid A|GlcNI-C2-C12:0-secondary-C12:0|GlcNI-C3-C10:0|GlcNII-C2prime-C12:0-secondary-C12:0|GlcNII-C3prime-C10:0|no AraN [periplasm] -> Pseudomonas aeruginosa O5 lipopolysaccharide||modified Lipid A|GlcNI-C2-C12:0-secondary-C12:0|GlcNI-C3-C10:0|GlcNII-C2prime-C12:0-secondary-C12:0|GlcNII-C3prime-C10:0|no AraN [extracellular] | several | - | ostA [PA0595] and PA3988 | -
rxn80642: Pseudomonas aeruginosa O5 lipopolysaccharide export via shuttle (periplasm to extracellular space)||modified Lipid A|GlcNI-C2-C12:0-secondary-C12:0(2-OH)|GlcNI-C3-C10:0|GlcNII-C2prime-C12:0-secondary-C12:0(2-OH)|GlcNII-C3prime-C10:0|GlcNI-C1-AraN[p] | Pseudomonas aeruginosa LPS common antigen||modified Lipid A|GlcNI-C2-C12:0-secondary-C12:0(2-OH)|GlcNI-C3-C10:0|GlcNII-C2prime-C12:0-secondary-C12:0(2-OH)|GlcNII-C3prime-C10:0|GlcNI-C1-AraN [periplasm] -> Pseudomonas aeruginosa O5 lipopolysaccharide||modified Lipid A|GlcNI-C2-C12:0-secondary-C12:0(2-OH)|GlcNI-C3-C10:0|GlcNII-C2prime-C12:0-secondary-C12:0(2-OH)|GlcNII-C3prime-C10:0|GlcNI-C1-AraN [extracellular] | several | - | ostA [PA0595] and PA3988 | -
rxn80643: Pseudomonas aeruginosa O5 lipopolysaccharide export via shuttle (periplasm to extracellular space)||modified Lipid A|GlcNI-C2-C12:0-secondary-C12:0|GlcNI-C3-C10:0|GlcNII-C2prime-C12:0-secondary-C12:0|GlcNII-C3prime-C10:0|GlcNI-C1-AraN[p] | Pseudomonas aeruginosa LPS common antigen||modified Lipid A|GlcNI-C2-C12:0-secondary-C12:0|GlcNI-C3-C10:0|GlcNII-C2prime-C12:0-secondary-C12:0|GlcNII-C3prime-C10:0|GlcNI-C1-AraN [periplasm] -> Pseudomonas aeruginosa O5 lipopolysaccharide||modified Lipid A|GlcNI-C2-C12:0-secondary-C12:0|GlcNI-C3-C10:0|GlcNII-C2prime-C12:0-secondary-C12:0|GlcNII-C3prime-C10:0|GlcNI-C1-AraN [extracellular] | several | - | ostA [PA0595] and PA3988 | -
rxn80644: Pseudomonas aeruginosa O5 lipopolysaccharide export via shuttle (periplasm to extracellular space)||modified Lipid A|GlcNI-C2-C12:0|GlcNI-C3-C10:0|GlcNII-C2prime-C12:0-secondary-C12:0|GlcNII-C3prime-C10:0|no AraN[p] | Pseudomonas aeruginosa LPS common antigen||modified Lipid A|GlcNI-C2-C12:0|GlcNI-C3-C10:0|GlcNII-C2prime-C12:0-secondary-C12:0|GlcNII-C3prime-C10:0|no AraN [periplasm] -> Pseudomonas aeruginosa O5 lipopolysaccharide||modified Lipid A|GlcNI-C2-C12:0|GlcNI-C3-C10:0|GlcNII-C2prime-C12:0-secondary-C12:0|GlcNII-C3prime-C10:0|no AraN [extracellular] | several | - | ostA [PA0595] and PA3988 | -
rxn80645: Pseudomonas aeruginosa O5 lipopolysaccharide export via shuttle (periplasm to extracellular space)||modified Lipid A|GlcNI-C2-C12:0|GlcNI-C3-C10:0|GlcNII-C2prime-C12:0-secondary-C12:0(2-OH)|GlcNII-C3prime-C10:0|GlcNI-C1-AraN GlcNII-C1prime-AraN[e] | Pseudomonas aeruginosa LPS common antigen||modified Lipid A|GlcNI-C2-C12:0|GlcNI-C3-C10:0|GlcNII-C2prime-C12:0-secondary-C12:0(2-OH)|GlcNII-C3prime-C10:0|GlcNI-C1-AraN GlcNII-C1prime-AraN [periplasm] -> Pseudomonas aeruginosa O5 lipopolysaccharide||modified Lipid A|GlcNI-C2-C12:0|GlcNI-C3-C10:0|GlcNII-C2prime-C12:0-secondary-C12:0(2-OH)|GlcNII-C3prime-C10:0|GlcNI-C1-AraN GlcNII-C1prime-AraN [extracellular] | several | - | ostA [PA0595] and PA3988 | -
rxn80646: Pseudomonas aeruginosa O5 lipopolysaccharide export via shuttle (periplasm to extracellular space)||modified Lipid A|GlcNI-C2-C12:0|GlcNI-C3-C10:0|GlcNII-C2prime-C12:0|GlcNII-C3prime-C10:0|GlcNI-C1-AraN GlcNII-C1prime-AraN[e] | Pseudomonas aeruginosa LPS common antigen||modified Lipid A|GlcNI-C2-C12:0|GlcNI-C3-C10:0|GlcNII-C2prime-C12:0|GlcNII-C3prime-C10:0|GlcNI-C1-AraN GlcNII-C1prime-AraN [periplasm] -> Pseudomonas aeruginosa O5 lipopolysaccharide||modified Lipid A|GlcNI-C2-C12:0|GlcNI-C3-C10:0|GlcNII-C2prime-C12:0|GlcNII-C3prime-C10:0|GlcNI-C1-AraN GlcNII-C1prime-AraN [extracellular] | several | - | ostA [PA0595] and PA3988 | -
rxn80647: Pseudomonas aeruginosa O5 lipopolysaccharide export via shuttle (periplasm to extracellular space)||modified Lipid A|GlcNI-C2-C12:0-secondary-C12:0(2-OH)|GlcNI-C3-C10:0|GlcNII-C2prime-C12:0|GlcNII-C3prime-C10:0|GlcNI-C1-AraN GlcNII-C1prime-AraN[e] | Pseudomonas aeruginosa LPS common antigen||modified Lipid A|GlcNI-C2-C12:0-secondary-C12:0(2-OH)|GlcNI-C3-C10:0|GlcNII-C2prime-C12:0|GlcNII-C3prime-C10:0|GlcNI-C1-AraN GlcNII-C1prime-AraN [periplasm] -> Pseudomonas aeruginosa O5 lipopolysaccharide||modified Lipid A|GlcNI-C2-C12:0-secondary-C12:0(2-OH)|GlcNI-C3-C10:0|GlcNII-C2prime-C12:0|GlcNII-C3prime-C10:0|GlcNI-C1-AraN GlcNII-C1prime-AraN [extracellular] | several | - | ostA [PA0595] and PA3988 | -
rxn80648: Pseudomonas aeruginosa O5 lipopolysaccharide export via shuttle (periplasm to extracellular space)||modified Lipid A|GlcNI-C2-C12:0-secondary-C12:0|GlcNI-C3-C10:0|GlcNII-C2prime-C12:0-secondary-C12:0|GlcNII-C3prime-C10:0|GlcNII-C1prime-AraN[e] | Pseudomonas aeruginosa LPS common antigen||modified Lipid A|GlcNI-C2-C12:0-secondary-C12:0|GlcNI-C3-C10:0|GlcNII-C2prime-C12:0-secondary-C12:0|GlcNII-C3prime-C10:0|GlcNII-C1prime-AraN [periplasm] -> Pseudomonas aeruginosa O5 lipopolysaccharide||modified Lipid A|GlcNI-C2-C12:0-secondary-C12:0|GlcNI-C3-C10:0|GlcNII-C2prime-C12:0-secondary-C12:0|GlcNII-C3prime-C10:0|GlcNII-C1prime-AraN [extracellular] | several | - | ostA [PA0595] and PA3988 | -
rxn80649: Pseudomonas aeruginosa O5 lipopolysaccharide export via shuttle (periplasm to extracellular space)||modified Lipid A|GlcNI-C2-C12:0-secondary-C12:0(2-OH)|GlcNI-C3-C10:0|GlcNII-C2prime-C12:0-secondary-C12:0|GlcNII-C3prime-C10:0|GlcNII-C1prime-AraN[e] | Pseudomonas aeruginosa LPS common antigen||modified Lipid A|GlcNI-C2-C12:0-secondary-C12:0(2-OH)|GlcNI-C3-C10:0|GlcNII-C2prime-C12:0-secondary-C12:0|GlcNII-C3prime-C10:0|GlcNII-C1prime-AraN [periplasm] -> Pseudomonas aeruginosa O5 lipopolysaccharide||modified Lipid A|GlcNI-C2-C12:0-secondary-C12:0(2-OH)|GlcNI-C3-C10:0|GlcNII-C2prime-C12:0-secondary-C12:0|GlcNII-C3prime-C10:0|GlcNII-C1prime-AraN [extracellular] | several | - | ostA [PA0595] and PA3988 | -
rxn80650: Pseudomonas aeruginosa O5 lipopolysaccharide export via shuttle (periplasm to extracellular space)||modified Lipid A|GlcNI-C2-C12:0|GlcNI-C3-C10:0|GlcNII-C2prime-C12:0|GlcNII-C3prime-C10:0|no AraN[p] | Pseudomonas aeruginosa LPS common antigen||modified Lipid A|GlcNI-C2-C12:0|GlcNI-C3-C10:0|GlcNII-C2prime-C12:0|GlcNII-C3prime-C10:0|no AraN [periplasm] -> Pseudomonas aeruginosa O5 lipopolysaccharide||modified Lipid A|GlcNI-C2-C12:0|GlcNI-C3-C10:0|GlcNII-C2prime-C12:0|GlcNII-C3prime-C10:0|no AraN [extracellular] | several | - | ostA [PA0595] and PA3988 | -
rxn99005: L-Methionine S-oxide transport via diffusion (extracellular to periplasm, reversible) | L-Methionine S-oxide [extracellular] <-> L-Methionine S-oxide [periplasm] | several | - | oprF [PA1777] | -
rxn99006: N-Formyl-L-methionine transport via diffusion (extracellular to periplasm, reversible) | N-Formyl-L-methionine [extracellular] <-> N-Formyl-L-methionine [periplasm] | several | - | oprF [PA1777] | -
rxn99007: Stachydrine transport via diffusion (extracellular to periplasm, reversible) | Stachydrine [extracellular] <-> Stachydrine [periplasm] | several | - | oprF [PA1777] | -
rxn99008: L-methionine R-oxide transport via diffusion (extracellular to periplasm, reversible) | L-methionine R-oxide [extracellular] <-> L-methionine R-oxide [periplasm] | several | - | oprF [PA1777] | -
rxn99014: Gluconolactone transport via diffusion (extracellular to periplasm, reversible) | Gluconolactone [extracellular] <-> Gluconolactone [periplasm] | several | - | (oprF [PA1777]) or (PA2291) or (oprB [PA3186]) or (PA4099) | -
rxn99016: PPi transport via diffusion (extracellular to periplasm, reversible) | PPi [extracellular] <-> PPi [periplasm] | several | - | oprO [PA3280] | -
rxn99017: Nitrogen transport via diffusion (extracellular to periplasm, reversible) | N2 [extracellular] <-> N2 [periplasm] | several | - | none (spontaneous) | -
rxn99020: D-Glutamate transport via diffusion (extracellular to periplasm, reversible) | D-Glutamate [extracellular] <-> D-Glutamate [periplasm] | several | - | oprF [PA1777] | -
rxn99021: Malonate transport via diffusion (extracellular to periplasm, reversible) | Malonate [extracellular] <-> Malonate [periplasm] | several | - | oprF [PA1777] | -
rxn99022: D-Lysine transport via diffusion (extracellular to periplasm, reversible) | D-Lysine [extracellular] <-> D-Lysine [periplasm] | several | - | oprF [PA1777] | -
rxn99023: (R)-3-Hydroxybutanoate transport via diffusion (extracellular to periplasm, reversible) | (R)-3-Hydroxybutanoate [extracellular] <-> (R)-3-Hydroxybutanoate [periplasm] | several | - | oprF [PA1777] | -
rxn99024: Cis,cis-Muconate transport via diffusion (extracellular to periplasm, reversible) | cis,cis-Muconate [extracellular] <-> cis,cis-Muconate [periplasm] | several | - | oprF [PA1777] | -
rxn99025: D-Valine transport via diffusion (extracellular to periplasm, reversible) | D-Valine [extracellular] <-> D-Valine [periplasm] | several | - | oprF [PA1777] | -
rxn99026: Lead transport via diffusion (extracellular to periplasm, reversible) | Pb [extracellular] <-> Pb [periplasm] | several | - | oprF [PA1777] | -
rxn99239: L-Glutamine transport via diffusion (extracellular to periplasm, reversible) | L-Glutamine [extracellular] <-> L-Glutamine [periplasm] | several | - | (oprD [PA0958]) or (oprF [PA1777]) | -
rxn99240: L-Cysteine transport via diffusion (extracellular to periplasm, reversible) | L-Cysteine [extracellular] <-> L-Cysteine [periplasm] | several | - | oprF [PA1777] | -
rxn99241: D-Ribose transport via diffusion (extracellular to periplasm, reversible) | D-Ribose [extracellular] <-> D-Ribose [periplasm] | several | - | (oprF [PA1777]) or (PA2291) or (oprB [PA3186]) or (PA4099) | -
rxn99242: D-Mannose transport via diffusion (extracellular to periplasm, reversible) | D-Mannose [extracellular] <-> D-Mannose [periplasm] | several | - | (oprF [PA1777]) or (PA2291) or (oprB [PA3186]) or (PA4099) | -
rxn99243: Taurine transport via diffusion (extracellular to periplasm, reversible) | Taurine [extracellular] <-> Taurine [periplasm] | several | - | oprF [PA1777] | -
rxn99244: H2S2O3 transport via diffusion (extracellular to periplasm, reversible) | H2S2O3 [extracellular] <-> H2S2O3 [periplasm] | several | - | oprF [PA1777] | -
rxn99245: D-Mannitol transport via diffusion (extracellular to periplasm, reversible) | D-Mannitol [extracellular] <-> D-Mannitol [periplasm] | several | - | (oprF [PA1777]) or (PA2291) or (oprB [PA3186]) or (PA4099) | -
rxn99246: L-Cystine transport via diffusion (extracellular to periplasm, reversible) | L-Cystine [extracellular] <-> L-Cystine [periplasm] | several | - | oprF [PA1777] | -
rxn99247: L-Cysteate transport via diffusion (extracellular to periplasm, reversible) | L-Cysteate [extracellular] <-> L-Cysteate [periplasm] | several | - | oprF [PA1777] | -
rxn99248: Vitamin B12r transport via diffusion (extracellular to periplasm, reversible) | Vitamin B12r [extracellular] <-> Vitamin B12r [periplasm] | several | - | oprF [PA1777] | -